One subsystem of 1163743.3 (emmamglass/PATHGENN), a genome-scale metabolic model of Helicobacter pylori HUP-B14: 3 reactions and 3 genes.
The model file names no subsystems; reactions are grouped by the subsystem or pathway that their identifiers have in BiGG, VMH, KEGG or MetaCyc, so a group may be only a fragment of its pathway.
The model names genes by KEGG entries, such as hcn:HPB14_03945. These are probably homologs, not this organism's own genes.

1. Glutamate Racemase, EC 5.1.1.3
   L-Glutamate ⇌ D-Glutamate  (cytosol)
   Genes: hcn:HPB14_03945

2. UDP-N-acetylmuramoyl-L-alanine:D-glutamate ligase(ADP-forming), EC 6.3.2.9
   UDP-N-acetylmuramoyl-L-alanine + ATP + D-Glutamate → UDP-N-acetylmuramoyl-L-alanyl-D-glutamate + ADP + Phosphate + H+  (cytosol)
   Genes: hcn:HPB14_04240

3. UDP-N-acetylmuramate:L-alanine ligase (ADP-forming), EC 6.3.2.8
   UDP-MurNAc + ATP + L-Alanine → ADP + Phosphate + H+ + UDP-N-acetylmuramoyl-L-alanine  (cytosol)
   Genes: hcn:HPB14_03555

Genes: hcn:HPB14_03945, hcn:HPB14_04240, hcn:HPB14_03555

Subsystem: D-Glutamine and D-glutamate metabolism